Path2Models BMID000000141283: Chlorocyclohexane and chlorobenzene degradation
Organism: Mycobacterium tuberculosis CDC1551
13 reactions and 6 genes.
The model assigns no subsystems; reactions are grouped by the KEGG pathway of their KEGG reaction, so a group may be only a fragment of its pathway. Arrows are two-way because the pipeline did not curate directions.

- H2O + NADP(+) + benzene-1,2,4-triol <=> H(+) + hydroquinone + dioxygen + NADPH in the intracellular. R06851 (EC 1.14.13.-), encoded by MT0916.
- H2O + 2,6-dichloro-p-hydroquinone + NAD(+) <=> H(+) + NADH(2-) + dioxygen + 2,6-dichlorophenol in the intracellular. R05448 (EC 1.14.13.-), encoded by MT0916.
- H2O + 2,6-dichloro-p-hydroquinone + Cl(-) + 2 NAD(+) <=> H(+) + 2 NADH(2-) + dioxygen + 2,4,6-trichlorophenol in the intracellular. R05449 (EC 1.14.13.-), encoded by MT0916.
- H2O + trans-dienelactone <=> H(+) + maleylacetate in the intracellular. 4-carboxymethylenebut-2-en-4-olide lactonohydrolase (EC 3.1.1.45), encoded by MT2114 or MT2835.
- H2O + 4-carboxylatomethylenebut-2-en-4-olide <=> H(+) + maleylacetate in the intracellular. 4-Carboxymethylenebut-2-en-4-olide lactonohydrolase (EC 3.1.1.45), encoded by MT2114 or MT2835.
- H2O + (3R,6R)-1,3,4,6-tetrachlorocyclohexa-1,4-diene <=> H(+) + 2,4,5-trichlorocyclohexa-2,5-dien-1-ol + Cl(-) in the intracellular. 1,3,4,6-tetrachloro-1,4-cyclohexadiene chlorohydrolase (EC 3.8.1.5), encoded by MT1881 or MT2353 or MT2656.
- H2O + 2,4,5-trichlorocyclohexa-2,5-dien-1-ol <=> H(+) + Cl(-) + 2,5-dichloro-2,5-cyclohexadiene-1,4-diol in the intracellular. R05370 (EC 3.8.1.5), encoded by MT1881 or MT2353 or MT2656.
- H2O + beta-hexachlorocyclohexane <=> H(+) + Cl(-) + beta-2,3,4,5,6-Pentachlorocyclohexanol in the intracellular. beta-hexachlorocyclohexane halidohydrolase (EC 3.8.1.5), encoded by MT1881 or MT2353 or MT2656.
- H2O + beta-2,3,4,5,6-Pentachlorocyclohexanol <=> H(+) + Cl(-) + beta-2,3,5,6-Tetrachloro-1,4-cyclohexanediol in the intracellular. beta-2,3,4,5,6-Pentachlorocyclohexanol halidohydrolase (EC 3.8.1.5), encoded by MT1881 or MT2353 or MT2656.
- H2O + 2,5-dichloro-trans-dienelactone <=> H(+) + 2,5-dichloro-4-oxohex-2-enedioate(2-) in the intracellular. 4-carboxymethylenebut-2-en-4-olide lactonohydrolase (EC 3.1.1.45), encoded by MT2114 or MT2835.
- H2O + cis-2-chloro-4-carboxylatomethylenebut-2-en-1,4-olide <=> H(+) + 2-chloromaleylacetate in the intracellular. R05511 (EC 3.1.1.45), encoded by MT2114 or MT2835.
- H2O + protoanemonin <=> H(+) + cis-Acetylacrylate in the intracellular. Protoanemonin lactonohydrolase (EC 3.1.1.45), encoded by MT2114 or MT2835.
- H2O + 2,3,5-Trichlorodienelactone <=> H(+) + 2,3,5-trichloromaleylacetic acid in the intracellular. 2,3,5-trichlorodienelactone lactonohydrolase (EC 3.1.1.45), encoded by MT2114 or MT2835.

Genes: MT0916, MT2114, MT2835, MT1881, MT2353, MT2656